Biotin metabolism in Lachnoclostridium nov ERR2221158
Subsystem of AGORA2 Lachnoclostridium nov ERR2221158, a genome-scale metabolic model of Lachnoclostridium nov ERR2221158, version 2.01. It holds 3 reactions and 6 genes.
Reactions are grouped by the subsystem they have in other AGORA2 strains.

1. adenosylmethionine-8-amino-7-oxononanoate transaminase (AMAOTr), EC 2.6.1.62
   8-Amino-7-oxononanoate + S-Adenosyl-L-methionine ⇌ S-Adenosyl-4-methylthio-2-oxobutanoate + 7,8-Diaminononanoate  (cytoplasm)
   Genes: ERR2221158.contigs.RAST.CDS.4882
   MetaNetX MNXR700

2. biotin-carboxyl-carrier-protein:carbon-dioxide ligase (ADP-forming) (BTNCLi)
   Holocarboxylase (biotin covalent bound to Lys residue of apoC) + ATP + Bicarbonate → ADP + Carboxybiotin-carboxyl-carrier protein + H+ + phosphate  (cytoplasm)
   Genes: ERR2221158.contigs.RAST.CDS.3260 and ERR2221158.contigs.RAST.CDS.3262 and unknown gene and ERR2221158.contigs.RAST.CDS.4612

3. Biotin synthase (BTS4), EC 2.8.1.6
   S-Adenosyl-L-methionine + Dethiobiotin + Sulfur → Biotin + 5-Deoxyadenosine + H+ + L-methionine  (cytoplasm)
   Genes: ERR2221158.contigs.RAST.CDS.3979 or ERR2221158.contigs.RAST.CDS.3655
   MetaNetX MNXR81823